A KEGG organism pathway
Organism: Halobacterium salinarum NRC-34001 (Prokaryotes > Archaea > Methanobacteriota > Halobacterium)
Projected from a reference pathway through KEGG orthologs, so not all of it need apply to this organism.

Genes:
  LJ422_06770: GTP-binding protein [K03231]
  tuf (LJ422_10735): translation elongation factor EF-1 subunit alpha [K03231]
  LJ422_09995: hypothetical protein [K07562]

Name of this pathway: Nucleocytoplasmic transport - Halobacterium salinarum NRC-34001
KEGG pathway hanr03013
Class: Genetic Information Processing > Translation
